GCA_023347275.1 (dienerlab/2026_strain_course): L-leucine degradation I
Organism: an organism or community that the file does not name
4 reactions and 3 genes.

reaction | equation | compartment | EC | gene rule | PMID
rxn00806_c0: L-Leucine:2-oxoglutarate aminotransferase | 2-Oxoglutarate + L-Leucine <=> L-Glutamate + 4MOP | cytosol | 2.6.1.42 | CP094468_1_122 | -
rxn00903_c0: L-Valine:2-oxoglutarate aminotransferase | 2-Oxoglutarate + L-Valine <=> L-Glutamate + 3-Methyl-2-oxobutanoate | cytosol | 2.6.1.42 | CP094468_1_122 | -
rxn01575_c0: L-Isoleucine:2-oxoglutarate aminotransferase | 2-Oxoglutarate + L-Isoleucine <=> L-Glutamate + 3MOP | cytosol | 2.6.1.42 | CP094468_1_122 | -
rxn02866_c0: 3-Methylbutanoyl-CoA:(acceptor) 2,3-oxidoreductase | H+ + FAD + Isovaleryl-CoA => FADH2 + Dimethylacryloyl-CoA | cytosol | 1.3.8.4 | CP094468_1_1902 or CP094468_1_800 | -

Genes: CP094468_1_122, CP094468_1_1902, CP094468_1_800